# Folate biosynthesis - Escherichia coli B REL606
KEGG pathway ebr00790
Organism: Escherichia coli B REL606 (Prokaryotes > Bacteria > Enterobacteria > Escherichia)
The steps and any description are KEGG's general ones. This genome's genes are matched to them by orthology.
Class: Metabolism > Metabolism of cofactors and vitamins

Tetrahydrofolate biosynthesis, GTP => THF (module M00126, complete in this genome):
1. GTP => Formamidopyrimidine nucleoside triphosphate. GTP + H2O <=> Formamidopyrimidine nucleoside triphosphate (R00428, EC 3.5.4.16). Catalysed by GTP cyclohydrolase IA: folE (ECB_02082).
2. Formamidopyrimidine nucleoside triphosphate => 2,5-Diaminopyrimidine nucleoside triphosphate. Formamidopyrimidine nucleoside triphosphate + H2O <=> 2,5-Diaminopyrimidine nucleoside triphosphate + Formate (R05046, EC 3.5.4.16). Catalysed by GTP cyclohydrolase IA: folE.
3. 2,5-Diaminopyrimidine nucleoside triphosphate <=> 2,5-Diamino-6-(5'-triphosphoryl-3',4'-trihydroxy-2'-oxopentyl)-amino-4-oxopyrimidine (R05048, EC 3.5.4.16). Catalysed by GTP cyclohydrolase IA: folE.
4. 2,5-Diamino-6-(5'-triphosphoryl-3',4'-trihydroxy-2'-oxopentyl)-amino-4-oxopyrimidine => 7,8-Dihydroneopterin 3'-triphosphate. 7,8-Dihydroneopterin 3'-triphosphate + H2O <=> 2,5-Diamino-6-(5'-triphosphoryl-3',4'-trihydroxy-2'-oxopentyl)-amino-4-oxopyrimidine (R04639, EC 3.5.4.16). Catalysed by GTP cyclohydrolase IA: folE.
5. 7,8-Dihydroneopterin 3'-triphosphate => Dihydroneopterin phosphate. 7,8-Dihydroneopterin 3'-triphosphate + H2O <=> Dihydroneopterin phosphate + Diphosphate (R04638, EC 3.6.1.67). Catalysed by dihydroneopterin triphosphate diphosphatase: ntpA (ECB_01836).
6. Dihydroneopterin phosphate => 7,8-Dihydroneopterin. Reaction R04621. No gene is listed for this step.
  Alternative to steps 5-6: 7,8-Dihydroneopterin 3'-triphosphate => 7,8-Dihydroneopterin. 7,8-Dihydroneopterin 3'-triphosphate + 3 H2O <=> 7,8-Dihydroneopterin + 3 Orthophosphate (R04620, EC 3.1.3.1). Catalysed by alkaline phosphatase: phoA (ECB_00330).
7. 7,8-Dihydroneopterin => 6-(Hydroxymethyl)-7,8-dihydropterin. 7,8-Dihydroneopterin <=> Glycolaldehyde + 6-(Hydroxymethyl)-7,8-dihydropterin (R03504, EC 4.1.2.25). Catalysed by 7,8-dihydroneopterin aldolase/epimerase/oxygenase: ygiG (ECB_02928).
8. 6-(Hydroxymethyl)-7,8-dihydropterin => 6-Hydroxymethyl-7,8-dihydropterin diphosphate. ATP + 6-(Hydroxymethyl)-7,8-dihydropterin <=> AMP + 6-Hydroxymethyl-7,8-dihydropterin diphosphate (R03503, EC 2.7.6.3). Catalysed by 2-amino-4-hydroxy-6-hydroxymethyldihydropteridine diphosphokinase: folK (ECB_00141).
9. From the product of step 7: 6-(Hydroxymethyl)-7,8-dihydropterin => Dihydropteroate. 6-(Hydroxymethyl)-7,8-dihydropterin + 4-Aminobenzoate <=> Dihydropteroate + H2O (R03066, EC 2.5.1.15). Catalysed by dihydropteroate synthase: folP (ECB_03042).
10. From the product of step 8: 6-Hydroxymethyl-7,8-dihydropterin diphosphate => Dihydropteroate. 6-Hydroxymethyl-7,8-dihydropterin diphosphate + 4-Aminobenzoate <=> Diphosphate + Dihydropteroate (R03067, EC 2.5.1.15). Catalysed by dihydropteroate synthase: folP.
11. Dihydropteroate => Dihydrofolate. ATP + Dihydropteroate + L-Glutamate <=> ADP + Orthophosphate + Dihydrofolate (R02237, EC 6.3.2.12, 6.3.2.17). Catalysed by dihydrofolate synthase / folylpolyglutamate synthase: folC (ECB_02240).
12. Dihydrofolate <=> Tetrahydrofolate. Tetrahydrofolate + NAD+ <=> Dihydrofolate + NADH + H+ (R00936, EC 1.5.1.3). Catalysed by dihydrofolate reductase: folA (ECB_00052); dihydromonapterin reductase / dihydrofolate reductase: ydgB (ECB_01575). Alternatively: Tetrahydrofolate + NADP+ <=> Dihydrofolate + NADPH + H+ (R00939, EC 1.5.1.3). Catalysed by dihydrofolate reductase: folA; dihydromonapterin reductase / dihydrofolate reductase: ydgB.

PreQ1 biosynthesis, GTP => 7-Aminomethyl-7-deazaguanine (module M00988, complete in this genome):
1. GTP => Formamidopyrimidine nucleoside triphosphate. Reaction R00428 (folE), as in step 1 of module M00126.
2. Formamidopyrimidine nucleoside triphosphate => 2,5-Diaminopyrimidine nucleoside triphosphate. Reaction R05046 (folE), as in step 2 of module M00126.
3. 2,5-Diaminopyrimidine nucleoside triphosphate => 2,5-Diamino-6-(5'-triphosphoryl-3',4'-trihydroxy-2'-oxopentyl)-amino-4-oxopyrimidine. Reaction R05048 (folE), as in step 3 of module M00126.
4. 2,5-Diamino-6-(5'-triphosphoryl-3',4'-trihydroxy-2'-oxopentyl)-amino-4-oxopyrimidine => 7,8-Dihydroneopterin 3'-triphosphate. Reaction R04639 (folE), as in step 4 of module M00126.
5. 7,8-Dihydroneopterin 3'-triphosphate => 6-Carboxy-5,6,7,8-tetrahydropterin. 7,8-Dihydroneopterin 3'-triphosphate + H2O <=> 6-Carboxy-5,6,7,8-tetrahydropterin + Acetaldehyde + Triphosphate (R09959, EC 4.1.2.50). Catalysed by 6-pyruvoyltetrahydropterin/6-carboxytetrahydropterin synthase: ygcM (ECB_02610).
6. 6-Carboxy-5,6,7,8-tetrahydropterin => 7-Carboxy-7-carbaguanine. 6-Carboxy-5,6,7,8-tetrahydropterin <=> 7-Carboxy-7-carbaguanine + Ammonia (R10002, EC 4.3.99.3). Catalysed by 7-carboxy-7-deazaguanine synthase: ygcF (ECB_02622).
7. 7-Carboxy-7-carbaguanine => 7-Cyano-7-carbaguanine. 2 ATP + Ammonia + 7-Carboxy-7-carbaguanine <=> 2 AMP + 2 Diphosphate + 7-Cyano-7-carbaguanine (R09978, EC 6.3.4.20). Catalysed by 7-cyano-7-deazaguanine synthase: ybaX (ECB_00396).
8. 7-Cyano-7-carbaguanine => 7-Aminomethyl-7-carbaguanine. 7-Aminomethyl-7-carbaguanine + 2 NADP+ <=> 7-Cyano-7-carbaguanine + 2 NADPH + 2 H+ (R07605, EC 1.7.1.13). Catalysed by 7-cyano-7-deazaguanine reductase: yqcD (ECB_02639).

Molybdenum cofactor biosynthesis, GTP => molybdenum cofactor (module M00880, complete in this genome):
1. GTP => (8S)-3',8-Cyclo-7,8-dihydroguanosine 5'-triphosphate. GTP + S-Adenosyl-L-methionine + Reduced acceptor <=> (8S)-3',8-Cyclo-7,8-dihydroguanosine 5'-triphosphate + 5'-Deoxyadenosine + L-Methionine + Acceptor (R09394, EC 4.1.99.22). Catalysed by GTP 3',8-cyclase: moaA (ECB_00748).
2. (8S)-3',8-Cyclo-7,8-dihydroguanosine 5'-triphosphate => Precursor Z. (8S)-3',8-Cyclo-7,8-dihydroguanosine 5'-triphosphate + H2O <=> Precursor Z + Diphosphate (R11372, EC 4.6.1.17). Catalysed by cyclic pyranopterin monophosphate synthase: moaC (ECB_00750).
3. Precursor Z => Molybdopterin. Precursor Z + 2 Thiocarboxy-[sulfur-carrier protein] <=> Molybdopterin + 2 Sulfur-carrier protein (R09395, EC 2.8.1.12). Catalysed by molybdopterin synthase catalytic subunit: moaE (ECB_00752).
4. Molybdopterin => Adenylated molybdopterin. ATP + Molybdopterin <=> Diphosphate + Adenylated molybdopterin (R09726, EC 2.7.7.75). Catalysed by molybdopterin adenylyltransferase: moaB (ECB_00749); molybdopterin adenylyltransferase: mogA (ECB_00009).
5. Adenylated molybdopterin => Molybdoenzyme molybdenum cofactor. Adenylated molybdopterin + Molybdate <=> Molybdoenzyme molybdenum cofactor + AMP + H2O (R09735, EC 2.10.1.1). Catalysed by molybdopterin molybdotransferase: moeA (ECB_00794).

Further reactions:
  GTP => 2,5-Diamino-6-(5-phospho-D-ribosylamino)pyrimidin-4(3H)-one. GTP + 4 H2O <=> Formate + 2,5-Diamino-6-(5-phospho-D-ribosylamino)pyrimidin-4(3H)-one + 2 Orthophosphate (R00425, EC 3.5.4.25). Catalysed by GTP cyclohydrolase II: ribA (ECB_01254).
  7,8-Dihydroneopterin 3'-triphosphate => 6-Pyruvoyltetrahydropterin. 7,8-Dihydroneopterin 3'-triphosphate <=> 6-Pyruvoyltetrahydropterin + Triphosphate (R04286, EC 4.2.3.12). Catalysed by 6-pyruvoyltetrahydropterin/6-carboxytetrahydropterin synthase: ygcM.
  7,8-Dihydroneopterin 3'-triphosphate <=> 7,8-Dihydromonapterin 3'-triphosphate (R11082, EC 5.1.99.7). Catalysed by D-erythro-7,8-dihydroneopterin triphosphate epimerase: folX (ECB_02228).
  7,8-Dihydroneopterin => 7,8-Dihydroxanthopterin. 7,8-Dihydroneopterin + Oxygen <=> 7,8-Dihydroxanthopterin + Formate + Glycolaldehyde (R11037, EC 1.13.11.81). Catalysed by 7,8-dihydroneopterin aldolase/epimerase/oxygenase: ygiG.
  7,8-Dihydroneopterin <=> 7,8-Dihydromonapterin (R11073, EC 5.1.99.8). Catalysed by 7,8-dihydroneopterin aldolase/epimerase/oxygenase: ygiG.
  7,8-Dihydromonapterin => 5,6,7,8-Tetrahydromonapterin. 5,6,7,8-Tetrahydromonapterin + NADP+ <=> 7,8-Dihydromonapterin + NADPH + H+ (R11019, EC 1.5.1.50). Catalysed by dihydromonapterin reductase / dihydrofolate reductase: ydgB.
  Dihydrofolate <=> Folate. Dihydrofolate + NAD+ <=> Folate + NADH + H+ (R02235, EC 1.5.1.3). Catalysed by dihydrofolate reductase: folA.
  Folate => Tetrahydrofolate. Tetrahydrofolate + 2 NAD+ <=> Folate + 2 NADH + 2 H+ (R00937, EC 1.5.1.3). Catalysed by dihydrofolate reductase: folA.
  Tetrahydrofolate <=> THF-L-glutamate. ATP + Tetrahydrofolate + L-Glutamate <=> ADP + Orthophosphate + THF-L-glutamate (R00942, EC 6.3.2.17). Catalysed by dihydrofolate synthase / folylpolyglutamate synthase: folC.
  Folate => Tetrahydrofolate. Tetrahydrofolate + 2 NADP+ <=> Folate + 2 NADPH + 2 H+ (R00940, EC 1.5.1.3). Catalysed by dihydrofolate reductase: folA.
  Dihydrofolate <=> Folate. Dihydrofolate + NADP+ <=> Folate + NADPH + H+ (R02236, EC 1.5.1.3). Catalysed by dihydrofolate reductase: folA.
  7,8-Dihydrobiopterin => Tetrahydrobiopterin. Tetrahydrobiopterin + NADP+ <=> 7,8-Dihydrobiopterin + NADPH + H+ (R11765, EC 1.5.1.3). Catalysed by dihydrofolate reductase: folA.
  Molybdoenzyme molybdenum cofactor => Guanylyl molybdenum cofactor. Molybdoenzyme molybdenum cofactor + GTP <=> Guanylyl molybdenum cofactor + Diphosphate (R11581, EC 2.7.7.77). Catalysed by molybdenum cofactor guanylyltransferase: mobA (ECB_03743).
  Molybdoenzyme molybdenum cofactor => Cytidylyl molybdenum cofactor. Molybdoenzyme molybdenum cofactor + CTP <=> Cytidylyl molybdenum cofactor + Diphosphate (R11582, EC 2.7.7.76). Catalysed by molybdenum cofactor cytidylyltransferase: ygfJ (ECB_02710).
  Chorismate => 4-Amino-4-deoxychorismate. Chorismate + L-Glutamine <=> 4-Amino-4-deoxychorismate + L-Glutamate (R01716, EC 2.6.1.85). Catalysed by para-aminobenzoate synthetase component II: pabA (ECB_03211); para-aminobenzoate synthetase component I: pabB (ECB_01782).
  4-Amino-4-deoxychorismate => 4-Aminobenzoate. 4-Amino-4-deoxychorismate <=> 4-Aminobenzoate + Pyruvate (R05553, EC 4.1.3.38). Catalysed by 4-amino-4-deoxychorismate lyase: pabC (ECB_01092).
  THF-polyglutamate <=> THF-polyglutamate. ATP + THF-polyglutamate(n) + L-Glutamate <=> ADP + Orthophosphate + THF-polyglutamate(n+1) (R04241, EC 6.3.2.17). Catalysed by dihydrofolate synthase / folylpolyglutamate synthase: folC.

Modules complete in this genome:
  Tetrahydrofolate biosynthesis, GTP => THF (M00126)
  Molybdenum cofactor biosynthesis, GTP => molybdenum cofactor (M00880)
  PreQ1 biosynthesis, GTP => 7-Aminomethyl-7-deazaguanine (M00988)
